One subsystem of AGORA2 Campylobacter jejuni subsp jejuni P110B, a genome-scale metabolic model of Campylobacter jejuni subsp jejuni P110B, version 2.01: 8 reactions and 9 genes.

- Fe2+ + Protoporphyrin → 2 proton + Protoheme in the cytosol. Ferrochelatase, Cytosol, encoded by CJJP110B_RS0104510. MetaNetX MNXR70157.
- L-Glutamate 1-semialdehyde ⇌ 5-Amino-4-oxopentanoate in the cytosol. glutamate-1-semialdehyde aminotransferase (EC 5.4.3.8), encoded by CJJP110B_RS0102325. MetaNetX MNXR2422.
- 2 5-Amino-4-oxopentanoate → 2 Water + proton + Porphobilinogen in the cytosol. Porphobilinogen Synthase (EC 4.2.1.24), encoded by CJJP110B_RS0103005. Rhea 24067; KEGG R00036; MetaNetX MNXR103095.
- Water + 4 Porphobilinogen → Hydroxymethylbilane + 4 Ammonium in the cytosol. Hydroxymethylbilane Synthase (EC 2.5.1.61, 4.3.1.8), encoded by CJJP110B_RS0104720. Rhea 13188; KEGG R00084; MetaNetX MNXR100658.
- Hydroxymethylbilane → Water + Uroporphyrinogen III in the cytosol. Uroporphyrinogen-Iii Synthase (EC 4.2.1.75), encoded by (CJJP110B_RS0103435 or WP_002859147.1) or WP_002829456.1. KEGG R03165; MetaNetX MNXR105139.
- 4 proton + Uroporphyrinogen III → 4 Carbon dioxide + Coproporphyrinogen III in the cytosol. Uroporphyrinogen Decarboxylase (Uroporphyrinogen Iii) (EC 4.1.1.37), encoded by CJJP110B_RS0101350. KEGG R03197; MetaNetX MNXR105140.
- Coproporphyrinogen III + 2 proton + O2 → 2 Carbon dioxide + 2 Water + Protoporphyrinogen IX in the cytosol. Coproporphyrinogen Oxidase (O2 Required) (EC 1.3.3.3), encoded by CJJP110B_RS0106490. Rhea 18260; KEGG R03220; MetaNetX MNXR96880.
- UroporphyrinogenI + 4 proton → 4 Carbon dioxide + Coproporphyrinogen I in the cytosol. uroporphyrinogen decarboxylase (uroporphyrinogen I) (EC 4.1.1.37), encoded by CJJP110B_RS0101350. MetaNetX MNXR5289.

Genes: CJJP110B_RS0106490, CJJP110B_RS0104510, CJJP110B_RS0102325, CJJP110B_RS0104720, CJJP110B_RS0103005, CJJP110B_RS0103435, WP_002859147.1, WP_002829456.1, CJJP110B_RS0101350

Subsystem: Heme synthesis